One subsystem of EMBL GEMs Leuconostoc lactis WiKim40, a genome-scale metabolic model of Leuconostoc lactis WiKim40: 68 reactions and 51 genes.
The model file names no subsystems; reactions are grouped by the subsystem or pathway that their identifiers have in BiGG, VMH, KEGG or MetaCyc, so a group may be only a fragment of its pathway.

1. 4-amino-4-deoxychorismate synthase, EC 2.6.1.85
   Chorismate + L-Glutamine => 4-amino-4-deoxychorismate + L-Glutamate  (cytosol)
   Genes: WP_068849767.1

2. 4-aminobenzoate synthase, EC 4.1.3.38
   4-amino-4-deoxychorismate => 4-Aminobenzoate + H+ + Pyruvate  (cytosol)
   Genes: WP_068849767.1

3. Dihydropteroate synthase, EC 2.5.1.15
   4-Aminobenzoate + 6-hydroxymethyl-dihydropterin pyrophosphate => Dihydropteroate + Diphosphate  (cytosol)
   Genes: WP_083203385.1

4. Dihydrofolate synthase, EC 6.3.2.17
   ATP + Dihydropteroate + L-Glutamate => ADP + 7,8-Dihydrofolate + H+ + Phosphate  (cytosol)
   Genes: WP_068850705.1 or WP_068852550.1

5. Dihydrofolate reductase, EC 1.5.1.3
   7,8-Dihydrofolate + H+ + NADPH <=> NADP+ + 5,6,7,8-Tetrahydrofolate  (cytosol)
   Genes: WP_068850000.1

6. S-adenosylmethione:2-demthylmenaquinole methyltransferase (menaquinone 8), EC 2.1.1.163
   2-Demethylmenaquinol 8 + S-Adenosyl-L-methionine => S-Adenosyl-L-homocysteine + H+ + Menaquinol 8  (cytosol)

7. 3,4-Dihydroxy-2-butanone-4-phosphate synthase, EC 4.1.99.12
   D-Ribulose 5-phosphate => 3,4-dihydroxy-2-butanone 4-phosphate + Formate + H+  (cytosol)
   Genes: WP_068849783.1

8. Riboflavin synthase, EC 2.5.1.78
   4-(1-D-Ribitylamino)-5-aminouracil + 3,4-dihydroxy-2-butanone 4-phosphate => 6,7-Dimethyl-8-(1-D-ribityl)lumazine + 2 H2O + Phosphate  (cytosol)
   Genes: WP_068849779.1 or (WP_068849779.1 and WP_068849786.1)

9. Riboflavin synthase, EC 2.5.1.9
   2 6,7-Dimethyl-8-(1-D-ribityl)lumazine => 4-(1-D-Ribitylamino)-5-aminouracil + Riboflavin  (cytosol)
   Genes: WP_068849779.1 or (WP_068849779.1 and WP_068849786.1)

10. Riboflavin kinase, EC 2.7.1.26
   ATP + Riboflavin => ADP + FMN + H+  (cytosol)
   Genes: WP_068852336.1

11. FMN adenylyltransferase, EC 2.7.7.2
   ATP + FMN + H+ => FAD + Diphosphate  (cytosol)
   Genes: WP_068852336.1

12. FMN reductase, EC 1.5.1.42
   FMN + H+ + NADH => Reduced FMN + NAD+  (cytosol)
   Genes: WP_068849804.1 or WP_068851469.1

13. FMN reductase, EC 1.5.1.39
   FMN + H+ + NADPH => Reduced FMN + NADP+  (cytosol)
   Genes: WP_068849804.1

14. Glutathione oxidoreductase, EC 1.8.1.7
   Oxidized glutathione + H+ + NADPH <=> 2 Reduced glutathione + NADP+  (cytosol)
   Genes: FGL83_RS07900 [WP_029510504_1] or WP_068849707.1 or WP_068851741.1

15. GTP cyclohydrolase I, EC 3.5.4.16
   GTP + H2O => 2-Amino-4-hydroxy-6-(erythro-1,2,3-trihydroxypropyl)dihydropteridine triphosphate + Formate + H+  (cytosol)
   Genes: WP_068852547.1

16. Dihydroneopterin triphosphate pyrophosphatase, EC 3.6.1.67
   2-Amino-4-hydroxy-6-(erythro-1,2,3-trihydroxypropyl)dihydropteridine triphosphate + H2O => Dihydroneopterin monophosphate + H+ + Diphosphate  (cytosol)
   Genes: WP_068850141.1 or WP_068851149.1

17. Dihydroneopterin monophosphate dephosphorylase, EC 3.6.1.-
   Dihydroneopterin monophosphate + H2O => Dihydroneopterin + Phosphate  (cytosol)
   Genes: WP_068851149.1

18. Dihydroneopterin aldolase reversible, EC 4.1.2.25
   Dihydroneopterin <=> 6-hydroxymethyl dihydropterin + Glycolaldehyde  (cytosol)

19. 6-hydroxymethyl-dihydropterin pyrophosphokinase, EC 2.7.6.3
   6-hydroxymethyl dihydropterin + ATP => 6-hydroxymethyl-dihydropterin pyrophosphate + AMP + H+  (cytosol)
   Genes: WP_068852543.1

20. GTP cyclohydrolase II (25drapp), EC 3.5.4.25
   GTP + 3 H2O => 2,5-Diamino-6-(ribosylamino)-4-(3H)-pyrimidinone 5'-phosphate + Formate + 2 H+ + Diphosphate  (cytosol)
   Genes: WP_068849783.1

21. Diaminohydroxyphosphoribosylaminopryrimidine deaminase (25drapp), EC 3.5.4.26
   2,5-Diamino-6-(ribosylamino)-4-(3H)-pyrimidinone 5'-phosphate + H+ + H2O => 5-Amino-6-(5'-phosphoribosylamino)uracil + Ammonium  (cytosol)
   Genes: WP_068849789.1

22. 5-amino-6-(5-phosphoribosylamino)uracil reductase, EC 1.1.1.193
   5-Amino-6-(5'-phosphoribosylamino)uracil + H+ + NADPH => 5-Amino-6-(5'-phosphoribitylamino)uracil + NADP+  (cytosol)
   Genes: WP_068849789.1

23. Pyrimidine phosphatase, EC 3.1.3.-
   5-Amino-6-(5'-phosphoribitylamino)uracil + H2O => 4-(1-D-Ribitylamino)-5-aminouracil + Phosphate  (cytosol)

24. GTP diphosphokinase, EC 2.7.6.5
   ATP + GTP => AMP + Guanosine 3'-diphosphate 5'-triphosphate + H+  (cytosol)
   Genes: FGL83_RS06390 [WP_010000552_1] or WP_068853114.1

25. Guanosine-5'-triphosphate,3'-diphosphate diphosphatase, EC 3.6.1.40
   Guanosine 3'-diphosphate 5'-triphosphate + H2O => H+ + Phosphate + Guanosine 3',5'-bis(diphosphate)  (cytosol)
   Genes: WP_068850918.1

26. Guanosine-3',5'-bis(diphosphate) 3'-diphosphatase, EC 3.1.7.2
   H2O + Guanosine 3',5'-bis(diphosphate) => GDP + Diphosphate  (cytosol)

27. Hydroxyethylthiazole kinase, EC 2.7.1.50
   4-Methyl-5-(2-hydroxyethyl)-thiazole + ATP => 4-Methyl-5-(2-phosphoethyl)-thiazole + ADP + H+  (cytosol)
   Genes: WP_068850857.1

28. Thiamine-phosphate diphosphorylase, EC 2.5.1.3
   2-Methyl-4-amino-5-hydroxymethylpyrimidine diphosphate + 4-Methyl-5-(2-phosphoethyl)-thiazole + H+ => Diphosphate + Thiamin monophosphate  (cytosol)
   Genes: WP_068850851.1 or WP_068850854.1

29. Thiamine-phosphate kinase, EC 2.7.4.16
   ATP + Thiamin monophosphate => ADP + Thiamine diphosphate  (cytosol)

30. Thiamin pyrophosphatase, EC 3.6.1.15
   H2O + Thiamine diphosphate => H+ + Phosphate + Thiamin monophosphate  (cytosol)
   Genes: WP_068850141.1

31. Acidphosphatase, EC 3.1.3.2
   2 H2O + Thiamine diphosphate => H+ + 2 Phosphate + Thiamin  (cytosol)

32. Hydroxymethylpyrimidine kinase (ATP), EC 2.7.1.49
   4-Amino-5-hydroxymethyl-2-methylpyrimidine + ATP => 4-Amino-2-methyl-5-phosphomethylpyrimidine + ADP + H+  (cytosol)
   Genes: WP_068850854.1 or WP_068852579.1

33. Phosphomethylpyrimidine kinase, EC 2.7.4.7
   4-Amino-2-methyl-5-phosphomethylpyrimidine + ATP => 2-Methyl-4-amino-5-hydroxymethylpyrimidine diphosphate + ADP  (cytosol)
   Genes: WP_068850854.1 or WP_068852579.1

34. 2-Methyl-4-amino-5-hydroxymethylpyrimidine diphosphatase
   2-Methyl-4-amino-5-hydroxymethylpyrimidine diphosphate + H2O => 4-Amino-2-methyl-5-phosphomethylpyrimidine + H+ + Phosphate  (cytosol)
   Genes: WP_068850141.1

35. Isochorismate synthase, EC 5.4.4.2
   Chorismate <=> Isochorismate  (cytosol)
   Genes: WP_068853128.1

36. Isopentenyl-diphosphate D-isomerase, EC 5.3.3.2
   Isopentenyl diphosphate <=> Dimethylallyl diphosphate  (cytosol)
   Genes: WP_068850126.1 or WP_068851036.1

37. Dimethylallyltranstransferase, EC 2.5.1.1
   Dimethylallyl diphosphate + Isopentenyl diphosphate => Geranyl diphosphate + Diphosphate  (cytosol)
   Genes: WP_048700085.1

38. Geranyltranstransferase, EC 2.5.1.10
   Geranyl diphosphate + Isopentenyl diphosphate => Farnesyl diphosphate + Diphosphate  (cytosol)
   Genes: WP_029510453.1 or WP_048700085.1

39. Octaprenyl pyrophosphate synthase, EC 2.5.1.90
   Farnesyl diphosphate + 5 Isopentenyl diphosphate => All-trans-Octaprenyl diphosphate + 5 Diphosphate  (cytosol)

40. 1,4-dihydroxy-2-naphthoate octaprenyltransferase
   1,4-Dihydroxy-2-naphthoate + All-trans-Octaprenyl diphosphate => 2-Demethylmenaquinone 8 + CO2 + H+ + Diphosphate  (cytosol)
   Genes: FGL83_RS04845 [WP_068851688_1]

41. 3-methyl-2-oxobutanoate hydroxymethyltransferase, EC 2.1.2.11
   3-Methyl-2-oxobutanoate + H2O + 5,10-Methylenetetrahydrofolate => 2-Dehydropantoate + 5,6,7,8-Tetrahydrofolate  (cytosol)

42. 2-dehydropantoate 2-reductase, EC 1.1.1.169
   2-Dehydropantoate + H+ + NADPH => NADP+ + (R)-Pantoate  (cytosol)
   Genes: FGL83_RS06330 [WP_068852189_1]

43. Pantothenate synthase, EC 6.3.2.1
   Beta-Alanine + ATP + (R)-Pantoate => AMP + H+ + (R)-Pantothenate + Diphosphate  (cytosol)

44. Pantothenate kinase, EC 2.7.1.33
   ATP + (R)-Pantothenate => D-4'-Phosphopantothenate + ADP + H+  (cytosol)
   Genes: WP_068851475.1

45. NAD diphosphatase, EC 3.6.1.9
   H2O + NAD+ => AMP + 2 H+ + NMN  (cytosol)
   Genes: WP_068850462.1

46. Nicotinamide-nucleotide adenylyltransferase, EC 2.7.7.18
   ATP + H+ + NMN => NAD+ + Diphosphate  (cytosol)
   Genes: WP_019041440.1 or WP_068850660.1

47. Nicotinamide-nucleotide amidase, EC 3.5.1.42
   H2O + NMN => Ammonium + Nicotinate D-ribonucleotide  (cytosol)

48. NAD kinase, EC 2.7.1.23
   ATP + NAD+ => ADP + H+ + NADP+  (cytosol)
   Genes: WP_029509708.1

49. NAD nucleosidase, EC 3.5.1.-
   H2O + NAD+ => ADPribose + H+ + Nicotinamide  (cytosol)

50. NADP phosphatase, EC 3.1.3.-
   H2O + NADP+ => NAD+ + Phosphate  (cytosol)

51. NAD synthase (nh3), EC 6.3.1.5
   ATP + Deamino-NAD+ + Ammonium => AMP + H+ + NAD+ + Diphosphate  (cytosol)
   Genes: WP_068850394.1

52. Phosphopantothenoylcysteine decarboxylase, EC 4.1.1.36
   N-((R)-4-Phosphopantothenoyl)-L-cysteine + H+ => CO2 + Pantetheine 4'-phosphate  (cytosol)
   Genes: WP_068852440.1

53. Pantetheine-phosphate adenylyltransferase, EC 2.7.7.3
   ATP + H+ + Pantetheine 4'-phosphate => Dephospho-CoA + Diphosphate  (cytosol)
   Genes: WP_010002015.1

54. Dephospho-CoA kinase, EC 2.7.1.24
   ATP + Dephospho-CoA => ADP + CoA + H+  (cytosol)
   Genes: WP_068850763.1

55. Ribosylnicotinamide kinase, EC 2.7.1.22
   ATP + N Ribosylnicotinamide C11H15N2O5 => ADP + H+ + NMN  (cytosol)
   Genes: WP_019041440.1 or WP_068851220.1

56. O-succinylbenzoate-CoA synthase, EC 4.2.1.113
   2-Succinyl-6-hydroxy-2,4-cyclohexadiene-1-carboxylate => H2O + O-Succinylbenzoate  (cytosol)
   Genes: WP_068852589.1

57. O-succinylbenzoate-CoA ligase, EC 6.2.1.26
   ATP + CoA + O-Succinylbenzoate => AMP + Diphosphate + O-Succinylbenzoyl-CoA  (cytosol)
   Genes: WP_068851341.1

58. Naphthoate synthase, EC 4.1.3.36
   O-Succinylbenzoyl-CoA => CoA + 1,4-Dihydroxy-2-naphthoate  (cytosol)
   Genes: menB [WP_010002553_1]

59. 4-Hydroxy-L-threonine kinase, EC 2.7.1
   4-Hydroxy-L-threonine + ATP => ADP + H+ + O-Phospho-4-hydroxy-L-threonine  (cytosol)

60. 4-Hydroxy-L-threonine synthase, EC 4.2.3.1
   H2O + O-Phospho-4-hydroxy-L-threonine => 4-Hydroxy-L-threonine + Phosphate  (cytosol)
   Genes: WP_068849916.1

61. D-alanine transaminase
   D-Alanine + Pyridoxal 5'-phosphate => Pyridoxamine 5'-phosphate + Pyruvate  (cytosol)
   Genes: glyA [WP_010003658_1]

62. Hypothetical enyme, EC 3.1.3.74
   H2O + Pyridoxamine 5'-phosphate => Phosphate + Pyridoxamine  (cytosol)
   Genes: WP_068851311.1

63. Pyridoxamine 5'-phosphate oxidase, EC 1.4.3.5
   H2O + O2 + Pyridoxamine 5'-phosphate => Hydrogen peroxide + Ammonium + Pyridoxal 5'-phosphate  (cytosol)

64. Alanine transaminase
   L-Alanine + Pyridoxal 5'-phosphate => Pyridoxamine 5'-phosphate + Pyruvate  (cytosol)
   Genes: glyA [WP_010003658_1]

65. Pyridoxal 5-phosphate phosphatase, EC 3.1.3.74
   H2O + Pyridoxal 5'-phosphate => Phosphate + Pyridoxal  (cytosol)
   Genes: FGL83_RS01270 [WP_029509054_1] or WP_068851034.1 or WP_068851311.1

66. Pyridoxal kinase, EC 2.7.1.35
   ATP + Pyridoxal => ADP + H+ + Pyridoxal 5'-phosphate  (cytosol)

67. Pyridoxine 5-phosphate phosphatase, EC 3.1.3.74
   H2O + Pyridoxine 5'-phosphate => Phosphate + Pyridoxine  (cytosol)
   Genes: WP_068851311.1

68. Pyridoxine kinase, EC 2.7.1.35
   ATP + Pyridoxine => ADP + H+ + Pyridoxine 5'-phosphate  (cytosol)

Genes: WP_068850141.1, WP_068849916.1, WP_068849767.1, glyA, WP_068849789.1, WP_068849783.1, WP_068850000.1, WP_068850705.1, WP_068852550.1, FGL83_RS04845, WP_083203385.1, WP_048700085.1, WP_068851149.1, WP_068850763.1, FGL83_RS06330, WP_068852336.1, WP_068849804.1, WP_068851469.1, WP_029510453.1, FGL83_RS07900, WP_068849707.1, WP_068851741.1, WP_068852547.1, WP_068850918.1, FGL83_RS06390, WP_068853114.1, WP_068850857.1, WP_068850854.1, WP_068852579.1, WP_068852543.1, WP_068851311.1, WP_068853128.1, WP_068850126.1, WP_068851036.1, WP_068850462.1, WP_029509708.1, WP_068850394.1, WP_019041440.1, WP_068850660.1, menB, WP_068851475.1, WP_068852440.1, WP_010002015.1, FGL83_RS01270, WP_068851034.1, WP_068849779.1, WP_068849786.1, WP_068851220.1, WP_068851341.1, WP_068852589.1, WP_068850851.1

Subsystem: Cofactor and Prosthetic Group Biosynthesis